One subsystem of Generic genome-scale metabolic model of Homo sapiens (QuantitativeBiology/ai-hackathon-humangem), a genome-scale metabolic model of Homo sapiens: 60 reactions and 57 genes.

reaction | equation | compartment | EC | gene rule | PMID
ATP:(R)-glycerate 3-phosphotransferase | ATP + glycerate -> 3-phospho-D-glycerate + ADP + H+ | cytosol | 2.7.1.31 | GLYCTK | 16753811, 216417, 2537226, 6252205
3-Phospho-D-glycerate:NAD+ 2-oxidoreductase | 3-phospho-D-glycerate + NAD+ <-> 3-phosphonooxypyruvate + H+ + NADH | cytosol | 1.1.1.95 | PHGDH or UBAC2 | 14645240
3-Phosphoserine:2-oxoglutarate aminotransferase | 3-phosphonooxypyruvate + glutamate <-> 3-phosphoserine + AKG | cytosol | 2.6.1.52 | PSAT1 | 12633500, 6089514
O-phospho-L-serine phosphohydrolase | 3-phosphoserine + H2O -> Pi + serine | cytosol | 3.1.3.3 | PSPH | 4307821
5,10-Methylenetetrahydrofolate:glycine hydroxymethyltransferase | serine + THF <-> 5,10-methylene-THF + glycine + H2O | cytosol | 2.1.2.1 | SHMT1 | 10762066, 6821365, 8505317
S-Adenosyl-L-methionine:glycine N-methyltransferase | glycine + SAM -> H+ + SAH + sarcosine | cytosol | 2.1.1.20 | GNMT | 9597750
dimethylglycine dehydrogenase (formaldehyde) | formaldehyde + H+ + NADPH + sarcosine <-> dimethylglycine + H2O + NADP+ | cytosol | 1.5.8.4 | PDPR or DMGDH | -
L-Arginine:glycine amidinotransferase | arginine + glycine <-> guanidinoacetate + ornithine | cytosol | 2.1.4.1 | GATM | 15465786, 9148748
Formation of Hexanoyl-Glycine | glycine + hexanoyl-CoA -> CoA + H+ + Hexanoyl-Glycine | cytosol | 2.3.1.13 | GLYAT | 500826, 8283379, 22133302, 8725270
Formation of Suberyl-Glycine | glycine + suberyl-CoA -> CoA + H+ + Suberyl-Glycine | cytosol | 2.3.1.13 | GLYAT | 2775902, 947635
L-serine ammonia-lyase | serine -> H+ + NH3 + pyruvate | cytosol | 4.3.1.17, 4.3.1.19 | SDS or SDSL or SRR | 4433562
L-Serine:pyruvate aminotransferase | pyruvate + serine -> alanine + hydroxypyruvate | cytosol | 2.6.1.51 | AGXT | 10347152, 6469715
aminoacylase (N-acetyl-L-alanine) | H2O + N-acetyl-L-alanine <-> acetate + alanine | cytosol | 3.5.1.14 | ACY1 | 9518469
gamma-glutamyltransferase (alanine) | alanine + GSH <-> cys-gly + gamma-L-glutamyl-L-alanine | cytosol | 2.3.2.2 | GGT5 or GGT1 or GGTLC2 or GGT7 or GGT6 or GGTLC3 | 7892271, 7892271, 7892271, 7892271, 7892271, 7892271, 7892271, 7892271, 7892271, 7892271
hydroxypyruvate aldose-ketose-isomerase | hydroxypyruvate -> 2-hydroxy-3-oxopropanoate | cytosol | 5.3.1.22 | HYI | -
L-serine hydro-lyase | serine -> dehydroalanine + H2O | cytosol | 4.3.1.17, 4.3.1.19 | SDS or SDSL or SRR | 4433562
2-aminoacrylate aminohydrolase | dehydroalanine + H2O -> H+ + NH3 + pyruvate | cytosol | 4.3.1.17, 4.3.1.19 | SDS or SDSL or SRR | 15618015, 4156834
ATP:(R)-glycerate 3-phosphotransferase | ATP + glycerate -> 3-phospho-D-glycerate + ADP + H+ | mitochondria | 2.7.1.31 | GLYCTK | 16753811, 216417, 2537226, 6252205
glycine N-acyltransferase (isobutyrylglycine) | CoA + H+ + isobutyrylglycine <-> glycine + isobutyryl-CoA | mitochondria | 2.3.1.13 | GLYAT or GLYATL2 | 3707752
glycine N-acyltransferase (isovalerylglycine) | CoA + H+ + isovalerylglycine <-> glycine + isovaleryl-CoA | mitochondria | 2.3.1.13 | GLYAT or GLYATL2 or GLYATL1 | 3707752
glycine-N-acyltransferase (3-methylcrotonoylglycine) | 3-methylcrotonoylglycine + CoA + H+ <-> 3-methylcrotonyl-CoA + glycine | mitochondria | 2.3.1.13 | GLYAT | 657530, 11406611
3-methylbutanoyl-CoA:electron-transfer flavoprotein 2,3-oxidoreductase | 3-methylcrotonyl-CoA + FADH2 <-> FAD + isovaleryl-CoA | mitochondria | 1.3.8.4, 1.3.8.5 | IVD or ACADSB | 3597357, 9214289
glycine N-acyltransferase (2-methylbutyryl-CoA) | 2-methylbutyryl-CoA + glycine <-> 2-methylbutyrylglycine + CoA + H+ | mitochondria | 2.3.1.13 | GLYAT or GLYATL2 or GLYATL1 | 3707752
Acetyl-CoA:glycine C-acetyltransferase | CoA + L-2-amino-3-oxobutanoic acid <-> acetyl-CoA + glycine | mitochondria | 2.3.1.29 | GCAT | -
amino-acid N-acetyltransferase (N-acetyl-L-alanine) | CoA + H+ + N-acetyl-L-alanine <-> acetyl-CoA + alanine | mitochondria | 2.3.1.1 | - | 12594532, 12459178
Acetylation of Glycine | acetyl-CoA + glycine -> CoA + H+ + Acetyl-Glycine | mitochondria | - | - | 24816252
Acetylation of Threonine | acetyl-CoA + threonine -> CoA + H+ + Acetyl-Threonine | mitochondria | - | - | 24816252
Acetylation of Homoserine | acetyl-CoA + homoserine -> CoA + H+ + Acetylhomoserine | mitochondria | - | - | 24816252
L-Alanine:glyoxylate aminotransferase | alanine + glyoxalate -> glycine + pyruvate | mitochondria | 2.6.1.44 | AGXT2 or AGXT | -
5-aminolevulinate synthase (2-amino-3-oxoadipate) | 2-amino-3-oxoadipate + CoA <-> glycine + succinyl-CoA | mitochondria | 2.3.1.37 | ALAS1 or CPNE7 | 7592562
succinyl-CoA:glycine C-succinyltransferase (decarboxylating) | glycine + H+ + succinyl-CoA -> 5-aminolevulinate + CO2 + CoA | mitochondria | 2.3.1.37 | ALAS1 or ALAS2 or CPNE7 | 7592562
5,10-Methylenetetrahydrofolate:glycine hydroxymethyltransferase | 5,10-methylene-THF + glycine + H2O <-> serine + THF | mitochondria | 2.1.2.1 | SHMT2 | 10762066, 6821365, 8505317
dihydrolipoyl dehydrogenase (S-aminomethyldihydrolipoamide) | THF + [protein]-N6-(S-aminomethyldihydrolipoyl)lysine -> [protein]-N6-(dihydrolipoyl)lysine + 5,10-methylene-THF + H+ + NH3 | mitochondria | 1.8.1.4, 2.1.2.10 | GCSH and AMT | 24798336
dihydrolipoyl dehydrogenase ([protein]-N6-(lipoyl)lysine) | [protein]-N6-(lipoyl)lysine + glycine + H+ -> CO2 + [protein]-N6-(S-aminomethyldihydrolipoyl)lysine | mitochondria | 1.8.1.4, 2.1.2.10 | GCSH and GLDC | 24798336
Formation of Propionyl-Glycine | glycine + propanoyl-CoA <-> CoA + H+ + Propionyl-Glycine | mitochondria | 2.3.1.13 | GLYAT | -
Formation of Tiglylglycine | glycine + tiglyl-CoA <-> CoA + H+ + Tiglyl Glycine | mitochondria | 2.3.1.13 | GLYAT | -
short-chain 2-methylacyl-CoA dehydrogenase (methacrylyl-CoA) | FADH2 + methacrylyl-CoA <-> FAD + isobutyryl-CoA | mitochondria | 1.3.8.5, 1.3.8.1 | ACAD8 or ACADS or ACADSB | 12855692, 6401712, 6874697, 3597357
(S)-2-methylbutanoyl-CoA:acceptor 2,3-oxidoreductase | 2-methylbutyryl-CoA + FAD <-> FADH2 + tiglyl-CoA | mitochondria | 1.3.8.5, 1.3.8.1 | ACAD8 or ACADS or ACADSB | 6401712
sarcosine:oxygen oxidoreductase (demethylating) | FAD + H2O + sarcosine -> FADH2 + formaldehyde + glycine | peroxisome | 1.5.3.1, 1.5.8.3 | SARDH or PIPOX | -
glycine:oxygen oxidoreductase (deaminating) | FAD + glycine + H2O -> FADH2 + glyoxalate + H+ + NH3 | peroxisome | 1.4.3.3 | DAO | -
L-Alanine:glyoxylate aminotransferase | alanine + glyoxalate -> glycine + pyruvate | peroxisome | 2.6.1.44 | AGXT | -
L-Serine:pyruvate aminotransferase | pyruvate + serine -> alanine + hydroxypyruvate | peroxisome | 2.6.1.51 | AGXT | -
aminoacetone:oxygen oxidoreductase(deaminating) | aminoacetone + H2O + O2 -> H+ + H2O2 + methylglyoxal + NH3 | cytosol | 1.4.3.21 | AOC3 | -
(R)-Lactaldehyde:NAD+ oxidoreductase | H+ + methylglyoxal + NADH -> D-lactaldehyde + NAD+ | cytosol | 1.1.1.79, 1.1.1.81 | - | -
L-2-amino-3-oxobutanoic acid decarboxylation | H+ + L-2-amino-3-oxobutanoic acid -> aminoacetone + CO2 | mitochondria | - | - | -
creatine kinase (creatine) | ATP + creatine <-> ADP + creatine-phosphate + H+ | cytosol | 2.7.3.2 | CKM or CKMT2 or CKB or CKMT1A or CKMT1B | -
Trimethylaminoacetate:L-homosysteine S-methyltransferase | betaine + homocysteine -> dimethylglycine + methionine | cytosol | 2.1.1.5 | BHMT2 or BHMT | -
Dihydrolipoamide:NAD+ oxidoreductase | H+ + lipoamide + NADH <-> dihydrolipoamide + NAD+ | mitochondria | 1.8.1.4, 2.1.2.10 | DLD | 2643922
dimethylglycine dehydrogenase (dimethylglycine) | dimethylglycine + FAD + H2O -> FADH2 + formaldehyde + sarcosine | mitochondria | 1.5.8.4 | DMGDH | -
choline dehydrogenase (choline) | choline + ubiquinone -> betaine aldehyde + ubiquinol | mitochondria | 1.1.99.1 | CHDH | 1218095, 9630673, 34428349
p-cumic alcohol:NAD+ oxidoreductase | betaine aldehyde + H2O + NAD+ -> betaine + 2 H+ + NADH | mitochondria | 1.2.1.8 | ALDH7A1 | -
ATP:L-homoserine O-phosphotransferase | ATP + homoserine -> ADP + H+ + O-phospho-L-homoserine | cytosol | 2.7.1.39 | - | -
O-phospho-L-homoserine phosphate-lyase (adding water | H2O + O-phospho-L-homoserine -> Pi + threonine | cytosol | 4.2.3.1 | THNSL1 | -
L-threonine acetaldehyde-lyase (glycine-forming) | threonine -> acetaldehyde + glycine | cytosol | - | - | -
L-threonine ammonia-lyase (2-oxobutanoate-forming) | threonine -> 2-oxobutyrate + H+ + NH3 | cytosol | 4.3.1.19 | SDS or SDSL | -
2-oxobutyrate oxidation | 2-oxobutyrate + CoA + NAD+ -> CO2 + NADH + propanoyl-CoA | cytosol | - | - | -
Tetrahydrofolate:L-glutamate gamma-ligase (ADP-forming) | 6 ATP + 6 glutamate + THF -> 6 ADP + 6 H+ + 6 Pi + THF-hexaglutamate | cytosol | 6.3.2.17 | FPGS | 16859665, 2645826, 2695555, 7027025, 7142207
tetrahydropteroyl-poly-gamma-glutamate gamma-glutamylhydrolase | 6 H2O + THF-hexaglutamate -> 6 glutamate + THF | cytosol | 3.4.19.9 | GGH | 12909365, 16859665, 17171578
glycolate:NADP+ oxidoreductase | glyoxalate + H+ + NADPH <-> glycolate + NADP+ | cytosol | 1.1.1.79, 1.1.1.81 | GRHPR | -
glycolate:oxygen 2-oxidoreductase | glycolate + O2 -> glyoxalate + H2O2 | cytosol | 1.1.3.15 | HAO1 | -

Subsystem: Glycine, serine and threonine metabolism